UMP biosynthesis I in Lachnospiraceae bacterium
Subsystem of Generated by homology with MetaCyc database (JunGeng/Microbiota-D3), a genome-scale metabolic model of Lachnospiraceae bacterium. It holds 3 reactions and 5 genes.

- (S)-dihydroorotate + H2O ⇌ N-carbamoyl-L-aspartate + H+ in the system. dihydroorotase;dihydrooratase (EC 3.5.2.3), encoded by WP_034591522.1.
- 2 ATP + L-glutamine + hydrogencarbonate + H2O → 2 ADP + carbamoyl phosphate + L-glutamate + 2 H+ + phosphate in the system. carbamoyl phosphate synthase;carbamoyl-phosphate synthetase;carbamoyl phosphate synthetase;glutamine-dependent carbamoyl-phosphate synthase;carbamoyl-phosphate synthase (glutamine-hydrolysing) (EC 6.3.5.5), encoded by WP_009252226.1 or WP_009253822.1 or WP_025483241.1.
- orotidine 5'-phosphate + diphosphate ⇌ orotate + 5-phospho-alpha-D-ribose 1-diphosphate in the system. orotate phosphoribosyltransferase (EC 2.4.2.10), encoded by WP_009253924.1.